One subsystem of SRR9220435.asm1 (Gibbons-Lab/2021_microbiome_course_data), a genome-scale metabolic model of an organism or community that the file does not name: 8 reactions and 3 genes.
The model file names no subsystems; reactions are grouped by the subsystem or pathway that their identifiers have in BiGG, VMH, KEGG or MetaCyc, so a group may be only a fragment of its pathway.

reaction | equation | compartment | EC | gene rule | PMID
HMEDS | 2-C-methyl-D-erythritol 2,4-cyclodiphosphate + 2 Reduced ferredoxin -> 2 Oxidized ferredoxin + H2O + Hmbpp c | cytosol | - | k141_106_197 | -
HMEDR | 2 H+ + Hmbpp c + NADH -> H2O + Isopentenyl diphosphate + NAD+ | cytosol | - | k141_106_109 | -
DCPDPS | Farnesyl diphosphate + 7 Isopentenyl diphosphate -> (E,E,E,E,E,E,E,Z,Z) Decaprenyl diphosphate + 7 Diphosphate | cytosol | - | - | -
UDPDPS2 | (E,E,E,E,E,E,E,Z,Z) Decaprenyl diphosphate + Isopentenyl diphosphate + H+ -> Diphosphate + Undecaprenyl diphosphate | cytosol | - | k141_106_194 | -
Decaprenyl synthase | Farnesyl diphosphate + 7 Isopentenyl diphosphate -> All trans Decaprenyl diphosphate + 7 Diphosphate | cytosol | 2.5.1.91 | k141_106_194 | -
Undecaprenyl-diphosphate synthase | All trans Decaprenyl diphosphate + Isopentenyl diphosphate + H+ -> Diphosphate + Undecaprenyl diphosphate | cytosol | - | k141_106_194 | -
IPDPUDCT | Geranylgeranyl diphosphate + 7 Isopentenyl diphosphate + H+ -> 7 Diphosphate + Undecaprenyl diphosphate | cytosol | - | k141_106_194 | -
2C-methyl-D-erythritol 2,4 cyclodiphosphate dehydratase | 2-C-methyl-D-erythritol 2,4-cyclodiphosphate + H+ -> 1-hydroxy-2-methyl-2-(E)-butenyl 4-diphosphate + H2O | cytosol | - | k141_106_197 | -

Subsystem: Polyprenyl Metabolism